# Vancomycin resistance - Helicobacter pylori 2018
KEGG pathway hpw01502
Organism: Helicobacter pylori 2018 (Prokaryotes > Bacteria > Campylobacterota > Helicobacter)
Projected from a reference pathway through KEGG orthologs, so not all of it need apply to this organism.
Class: Human Diseases > Drug resistance: antimicrobial

Vancomycin (VCM) is a glycopeptide antibiotic agent that inhibits the synthesis of peptidolgycan in the production of bacterial cell walls. It is active in most Gram-positive bacteria and acts by binding to the D-Ala-D-Ala C-terminus of pentapeptide, thus blocking the addition of subunits to the peptidoglycan backbone. The resistance to VCM was first described among enterococci in the late 1980s in Europe. Subsequently, vancomycin-resistant enteococci (VRE) have been observed in many countries. The genes encoding resistance are carried on plasmids that can tranfer themselves from cell to cell and on tranponsons that can jump from plamids to the chromosome. Up to now, at least six resistance operon types are characterized, namely VanA, VanB, VanC, VanD, VanE and VanG. The VanA and VanB operons are detected on plasmids or in the chromosome, whereas the rest are found in the chromosome. In addition, Streptomyces, which is non-pathogenic, non-glycopeptide-producing actinomycete, also shows high-level resistance to VCM. In Streptomyces, novel genes (vanK and vanJ) are characterized with no counterparts found in the resistance clusters of pathogenic bacteria. The expression of vancomycin resistance pathway is induced by the VanS-VanR two component system, and D-Ala-D-Lac or D-Ala-D-Ser dipsipeptides are formed in place of D-Ala-D-Ala dipeptide. Thus, VCM cannot bind to pentadepsipeptide[D-Lac] or pentadepsipeptide[D-Ser]. The D-Ala-D-Lac variation shows high levels of resistance to VCM, especially in VanA type, wheras the D-Ala-D-Ser variation shows low levels of resistance. The modified pepidoglycan can interact with cross-linking enzymes (PBPs), thus cell wall is successfully formed.

Genes:
  ddl (hp2018_0721): D-alanine--D-alanine ligase [K01921; EC 6.3.2.4]
  alr (hp2018_0926): Alanine racemase [K01775; EC 5.1.1.1]
  murE1 (hp2018_0723): UDP-N-acetylmuramoylalanyl-D-glutamyl-2,6-diaminopimelate--D-alanyl-D-alanine ligase [K01929; EC 6.3.2.10]
  mraY (hp2018_0474): Phospho-N-acetylmuramoyl-pentapeptide-transferase [K01000; EC 2.7.8.13]
  murG (hp2018_1113): UDP-N-acetylglucosamine-N-acetylmuramyl-pentapeptide pyrophosphoryl-undecaprenol N-acetylglucosamine transferase [K02563; EC 2.4.1.227]
